SGB_006 (petemeng/metagenomics-best-practices): L-lysine degradation X
Organism: an organism or community that the file does not name
6 reactions and 13 genes.

reaction | equation | compartment | EC | gene rule | PMID
rxn00322_c0: L-lysine carboxy-lyase (cadaverine-forming) | H+ + L-Lysine → CO2 + Cadaverine | cytosol | 4.1.1.18 | SGB_006__k141_19397_3 | -
rxn00653_c0: 3-aminopropanal:NAD+ oxidoreductase | 2 H+ + NADH + beta-Alanine ⇌ H2O + NAD + 3-Aminopropanal | cytosol | 1.2.1.3 | SGB_006__k141_11288_1 or SGB_006__k141_14579_1 or SGB_006__k141_28413_9 or SGB_006__k141_37182_3 or SGB_006__k141_39141_5 or SGB_006__k141_42288_2 or SGB_006__k141_51712_3 | -
rxn01631_c0: 5-Aminopentanoate:2-oxoglutarate aminotransferase | 2-Oxoglutarate + 5-Aminopentanoate ⇌ L-Glutamate + 5-Oxopentanoate | cytosol | 2.6.1.48 | SGB_006__k141_51295_2 | -
rxn01729_c0: glutarate-semialdehyde:NAD+ oxidoreductase | H2O + NAD + 5-Oxopentanoate ⇌ 2 H+ + NADH + Glutarate | cytosol | 1.2.1.20 | SGB_006__k141_14579_1 or SGB_006__k141_18712_1 or SGB_006__k141_18916_3 or SGB_006__k141_23504_1 or SGB_006__k141_37182_3 or SGB_006__k141_39141_5 or SGB_006__k141_42288_2 or SGB_006__k141_51712_1 or SGB_006__k141_51712_3 | -
rxn01851_c0: 4-aminobutanal:NAD+ 1-oxidoreductase | H2O + NAD + 4-Aminobutanal → 2 H+ + NADH + GABA | cytosol | 1.2.1.3 | SGB_006__k141_11288_1 or SGB_006__k141_14579_1 or SGB_006__k141_28413_9 or SGB_006__k141_37182_3 or SGB_006__k141_39141_5 or SGB_006__k141_42288_2 or SGB_006__k141_51712_3 | -
rxn13788_c0: 1-pyrroline dehydrogenase | 2 H2O + NAD + 1-Pyrroline → 2 H+ + NADH + GABA | cytosol | 1.2.1.19 | SGB_006__k141_14579_1 or SGB_006__k141_37182_3 or SGB_006__k141_39141_5 or SGB_006__k141_42288_2 or SGB_006__k141_51712_1 or SGB_006__k141_51712_3 | -

Genes: SGB_006__k141_19397_3, SGB_006__k141_11288_1, SGB_006__k141_14579_1, SGB_006__k141_28413_9, SGB_006__k141_37182_3, SGB_006__k141_39141_5, SGB_006__k141_42288_2, SGB_006__k141_51712_3, SGB_006__k141_51295_2, SGB_006__k141_18712_1, SGB_006__k141_18916_3, SGB_006__k141_23504_1, SGB_006__k141_51712_1